One subsystem of bin15.fa_assembly.RAST.mdl (vicru93/Community-scale-metabolic-modelling-in-AD), a genome-scale metabolic model of an organism or community that the file does not name: 7 reactions and 18 genes.
The model file names no subsystems; reactions are grouped by the subsystem or pathway that their identifiers have in BiGG, VMH, KEGG or MetaCyc, so a group may be only a fragment of its pathway.

reaction | equation | compartment | EC | gene rule | PMID
murein D,D-endopeptidase (murein4px4p) (periplasm) | H2O + two disacharide linked murein units, tetrapeptide corsslinked tetrapeptide (A2pm->D-ala) (middle of chain) <=> two linked disacharide tetrapeptide murein units (uncrosslinked, middle of chain) | cytosol | - | bin15.fa_assembly.RAST.CDS.2_mRNA and bin15.fa_assembly.RAST.CDS.1532_mRNA and bin15.fa_assembly.RAST.CDS.69 and bin15.fa_assembly.RAST.CDS.69_mRNA and bin15.fa_assembly.RAST.CDS.1532 and bin15.fa_assembly.RAST.CDS.2 and bin15.fa_assembly.RAST.CDS.245 and bin15.fa_assembly.RAST.CDS.688 and bin15.fa_assembly.RAST.CDS.688_mRNA and bin15.fa_assembly.RAST.CDS.245_mRNA | -
UDP-N-acetylmuramoyl-L-alanyl-D-gamma-glutamyl-meso-2,6-diaminopimelate-D-alanine L,D-carboxypeptidase | H2O + UDP-N-acetylmuramoyl-L-alanyl-D-gamma-glutamyl-meso-2,6-diaminopimelate-D-alanine <=> D-Alanine + UDP-N-acetylmuramoyl-L-alanyl-D-gamma-glutamyl-meso-2-6-diaminopimelate | cytosol | - | bin15.fa_assembly.RAST.CDS.1442 and bin15.fa_assembly.RAST.CDS.1442_mRNA | -
N-Acetyl-D-glucosamine(anhydrous)N-Acetylmuramyl-tripeptide amidase | H2O + N-Acetyl-D-glucosamine(anhydrous)N-Acetylmuramyl-tripeptide <=> L-alanine-D-glutamate-meso-2,6-diaminoheptanedioate + N-Acetyl-D-glucosamine(anhydrous)N-Acetylmuramic acid | cytosol | - | bin15.fa_assembly.RAST.CDS.1399 and bin15.fa_assembly.RAST.CDS.1399_mRNA and bin15.fa_assembly.RAST.CDS.56 and bin15.fa_assembly.RAST.CDS.56_mRNA and bin15.fa_assembly.RAST.CDS.1374_mRNA and bin15.fa_assembly.RAST.CDS.1374 | -
anhydrous-N-Acetylmuramyl-tripeptide amidase | H2O + 1,6-anhydrous-N-Acetylmuramyl-tripeptide <=> L-alanine-D-glutamate-meso-2,6-diaminoheptanedioate + 1,6-anhydrous-N-Acetylmuramate | cytosol | - | bin15.fa_assembly.RAST.CDS.1399 and bin15.fa_assembly.RAST.CDS.1399_mRNA and bin15.fa_assembly.RAST.CDS.56 and bin15.fa_assembly.RAST.CDS.56_mRNA and bin15.fa_assembly.RAST.CDS.1374_mRNA and bin15.fa_assembly.RAST.CDS.1374 | -
anhydrous-N-Acetylmuramyl-tetrapeptide amidase | H2O + 1,6-anhydrous-N-Acetylmuramyl-tetrapeptide <=> L-alanine-D-glutamate-meso-2,6-diaminoheptanedioate-D-alanine + 1,6-anhydrous-N-Acetylmuramate | cytosol | - | bin15.fa_assembly.RAST.CDS.1399 and bin15.fa_assembly.RAST.CDS.1399_mRNA and bin15.fa_assembly.RAST.CDS.56 and bin15.fa_assembly.RAST.CDS.56_mRNA and bin15.fa_assembly.RAST.CDS.1374_mRNA and bin15.fa_assembly.RAST.CDS.1374 | -
N-Acetyl-D-glucosamine(anhydrous)N-Acetylmuramyl-tetrapeptide amidase | H2O + N-Acetyl-D-glucosamine(anhydrous)N-Acetylmuramyl-tetrapeptide <=> L-alanine-D-glutamate-meso-2,6-diaminoheptanedioate-D-alanine + N-Acetyl-D-glucosamine(anhydrous)N-Acetylmuramic acid | cytosol | - | bin15.fa_assembly.RAST.CDS.1399 and bin15.fa_assembly.RAST.CDS.1399_mRNA and bin15.fa_assembly.RAST.CDS.56 and bin15.fa_assembly.RAST.CDS.56_mRNA and bin15.fa_assembly.RAST.CDS.1374_mRNA and bin15.fa_assembly.RAST.CDS.1374 | -
murein D,D-endopeptidase (murein4px4px4p) (periplasm) | H2O + three disacharide linked murein units (tetrapeptide crosslinked tetrapeptide (A2pm->D-ala) & tetrapeptide corsslinked tetrapeptide (A2pm->D-ala)) (middle of chain) <=> three disacharide linked murein units (tetrapeptide crosslinked tetrapeptide (A2pm->D-ala), one uncrosslinked tetrapaptide) (middle of chain) | cytosol | - | bin15.fa_assembly.RAST.CDS.2_mRNA and bin15.fa_assembly.RAST.CDS.1532_mRNA and bin15.fa_assembly.RAST.CDS.69 and bin15.fa_assembly.RAST.CDS.69_mRNA and bin15.fa_assembly.RAST.CDS.1532 and bin15.fa_assembly.RAST.CDS.2 and bin15.fa_assembly.RAST.CDS.245 and bin15.fa_assembly.RAST.CDS.688 and bin15.fa_assembly.RAST.CDS.688_mRNA and bin15.fa_assembly.RAST.CDS.245_mRNA | -

Genes: bin15.fa_assembly.RAST.CDS.2_mRNA, bin15.fa_assembly.RAST.CDS.1532_mRNA, bin15.fa_assembly.RAST.CDS.69, bin15.fa_assembly.RAST.CDS.69_mRNA, bin15.fa_assembly.RAST.CDS.1532, bin15.fa_assembly.RAST.CDS.2, bin15.fa_assembly.RAST.CDS.245, bin15.fa_assembly.RAST.CDS.688, bin15.fa_assembly.RAST.CDS.688_mRNA, bin15.fa_assembly.RAST.CDS.245_mRNA, bin15.fa_assembly.RAST.CDS.1442, bin15.fa_assembly.RAST.CDS.1442_mRNA, bin15.fa_assembly.RAST.CDS.1399, bin15.fa_assembly.RAST.CDS.1399_mRNA, bin15.fa_assembly.RAST.CDS.56, bin15.fa_assembly.RAST.CDS.56_mRNA, bin15.fa_assembly.RAST.CDS.1374_mRNA, bin15.fa_assembly.RAST.CDS.1374

Subsystem: Murein Recycling